AGORA2 Escherichia sp 1 1 43: Methionine and cysteine metabolism
Organism: Escherichia sp 1 1 43
17 reactions and 15 genes.

reaction | equation | compartment | EC | gene rule | PMID
Methyltransferase | 5 Methyltetrahydropteroyltri L glutamate + S-Adenosyl-L-homocysteine + H+ <-> S-Adenosyl-L-methionine + Tetrahydropteroyltri L glutamate | cytosol | 2.1.1.- | 457400.3.peg.1895 | -
S-adenosylhomocysteine nucleosidase reversible | S-Adenosyl-L-homocysteine + H2O <-> Adenine + S-Ribosyl-L-homocysteine | cytosol | 3.2.2.9 | 457400.3.peg.242 | -
S-ribosylhomocysteine cleavage enzyme | S-Ribosyl-L-homocysteine -> 4,5-dihydroxy-2,3-pentanedione + L-homocysteine | cytosol | 4.4.1.21 | 457400.3.peg.670 | -
Methionine Synthase | 5-Methyltetrahydrofolate + L-homocysteine -> H+ + L-methionine + 5,6,7,8-Tetrahydrofolate | cytosol | 2.1.1.13 | 457400.3.288.peg | -
Methionine Adenosyltransferase | ATP + H2O + L-methionine -> S-Adenosyl-L-methionine + phosphate + Diphosphate | cytosol | 2.5.1.6 | 457400.3.peg.1287 | -
L-methionine-S-oxide reductase, reversible | L-Methionine Sulfoxide + Reduced thioredoxin <-> H2O + L-methionine + Oxidized thioredoxin | cytosol | 1.8.4.13, 1.8.4.14 | 457400.3.peg.505 | -
5 methyltetrahydropteroyltriglutamate homocysteine S methyltransferase | 5 Methyltetrahydropteroyltri L glutamate + L-homocysteine -> L-methionine + Tetrahydropteroyltri L glutamate | cytosol | 2.1.1.14 | 457400.3.1895_18.peg | -
Cysteine Desulfhydrase | L-cysteine + H2O -> Hydrogen sulfide + Ammonium + Pyruvate | cytosol | 4.4.1.1 | 457400.3.peg.966 | -
O-succinylhomoserine lyase (H2S), irreversible | Hydrogen sulfide + O-Succinyl-L-homoserine -> H+ + L-homocysteine + Succinate | cytosol | 4.2.99.9 | 457400.3.peg.2046 | -
O-succinylhomoserine lyase reversible | L-cysteine + O-Succinyl-L-homoserine <-> L-cystathionine + H+ + Succinate | cytosol | 4.2.99.9 | 457400.3.peg.2046 | -
cystathionine b-lyase | L-cystathionine + H2O -> L-homocysteine + Ammonium + Pyruvate | cytosol | 4.4.1.8 | 457400.3.966_18.peg | -
homoserine O-succinyltransferase | L-homoserine + Succinyl-CoA -> CoA + O-Succinyl-L-homoserine | cytosol | 2.3.1.46 | 457400.3.3.peg | -
O-succinylhomoserine lyase (elimination) | H2O + O-Succinyl-L-homoserine -> 2-Oxobutanoate + H+ + Ammonium + Succinate | cytosol | - | 457400.3.peg.2046 | -
O-Acetyl-L-homoserine succinate-lyase (adding cysteine) | O-Acetyl-L-homoserine + L-cysteine -> Acetate + L-cystathionine + H+ | cytosol | 2.5.1.48 | 457400.3.2046.peg | -
RE3009C | Phosphoadenosine phosphosulfate + Reduced thioredoxin -> 2 H+ + adenosine 3,5-bismonophosphate(4-) + Sulfite + Oxidized thioredoxin | cytosol | - | 457400.3.peg.750 | -
Serine acetyltransferase (EC 2.3.1.30) | Acetyl-CoA + L-serine -> O-Acetyl-L-serine + CoA | cytosol | 2.3.1.30 | 457400.3.1672_1.peg | -
L-Serine Ammonia-Lyase Ec:4.3.1.17 | L-serine -> Ammonium + Pyruvate | cytosol | 4.3.1.17 | 457400.3.peg.789 | -

Genes: 457400.3.peg.1895, 457400.3.peg.242, 457400.3.peg.966, 457400.3.966_18.peg, 457400.3.3.peg, 457400.3.peg.1287, 457400.3.2046.peg, 457400.3.288.peg, 457400.3.peg.505, 457400.3.1895_18.peg, 457400.3.peg.750, 457400.3.peg.670, 457400.3.1672_1.peg, 457400.3.peg.2046, 457400.3.peg.789